# Cardiolipin Biosynthesis CL(16:0/16:1(9Z)/20:3(5Z,8Z,11Z)/20:3(5Z,8Z,11Z)) (SMP0083538, PW084556)

Organism: Caenorhabditis elegans
Category: Metabolite Pathway / Metabolic

## Summary
Cardiolipin (CL) is an important component of the inner mitochondrial membrane where it constitutes about 20% of the total lipid composition. It is essential for the optimal function of numerous enzymes that are involved in mitochondrial energy metabolism (Wikipedia). Cardiolipin biosynthesis occurs mainly in the mitochondria, but there also exists an alternative synthesis route for CDP-diacylglycerol that takes place in the endoplasmic reticulum. This second route may supplement this pathway. All membrane-localized enzymes are coloured dark green in the image. First, dihydroxyacetone phosphate (or glycerone phosphate) from glycolysis is used by the cytosolic enzyme glycerol-3-phosphate dehydrogenase [NAD(+)] to synthesize sn-glycerol 3-phosphate. Second, the mitochondrial outer membrane enzyme glycerol-3-phosphate acyltransferase esterifies an acyl-group to the sn-1 position of sn-glycerol 3-phosphate to form 1-acyl-sn-glycerol 3-phosphate (lysophosphatidic acid or LPA). Third, the enzyme 1-acyl-sn-glycerol-3-phosphate acyltransferase converts LPA into phosphatidic acid (PA or 1,2-diacyl-sn-glycerol 3-phosphate) by esterifying an acyl-group to the sn-2 position of the glycerol backbone. PA is then transferred to the inner mitochondrial membrane to continue cardiolipin synthesis. Fourth, magnesium-dependent phosphatidate cytidylyltransferase catalyzes the conversion of PA into CDP-diacylglycerol. Fifth, CDP-diacylglycerol--glycerol-3-phosphate 3-phosphatidyltransferase synthesizes phosphatidylglycerophosphate (PGP). Sixth, phosphatidylglycerophosphatase and protein-tyrosine phosphatase dephosphorylates PGP to form phosphatidylglycerol (PG). Last, cardiolipin synthase catalyzes the synthesis of cardiolipin by transferring a phosphatidyl group from a second CDP-diacylglycerol to PG.

## Reactions and transport
1. NADH + Dihydroxyacetone phosphate + Hydrogen Ion => NAD + Glycerol 3-phosphate; enzyme: Glycerol-3-phosphate dehydrogenase [NAD(+)], cytoplasmic (gpdh-2)
2. Palmityl-CoA + Glycerol 3-phosphate => Coenzyme A + LPA(16:0/0:0); enzyme: Probable glycerol-3-phosphate acyltransferase, mitochondrial (acl-6)
3. LPA(16:0/0:0) + Palmitoleyl-CoA => Coenzyme A + PA(16:0/16:1(9Z)); enzyme: Putative 1-acyl-sn-glycerol-3-phosphate acyltransferase acl-1 (acl-1)
4. Transport: PA(16:0/16:1(9Z)) [Mitochondrial Outer Membrane] => PA(16:0/16:1(9Z)) [Mitochondrial Inner Membrane]
5. Cytidine triphosphate + PA(16:0/16:1(9Z)) => CDP-DG(16:0/16:1(9Z)) + Pyrophosphate; enzyme: Phosphatidate cytidylyltransferase (cdgs-1); EC 2.7.7.41
6. CDP-DG(16:0/16:1(9Z)) + Glycerol 3-phosphate => PGP(16:0/16:1(9Z)) + Cytidine monophosphate; enzyme: CDP-diacylglycerol--glycerol-3-phosphate 3-phosphatidyltransferase (pgs-1); EC 2.7.8.5
7. PGP(16:0/16:1(9Z)) + Water => PG(16:0/16:1(9Z)) + Phosphate; enzyme: Uncharacterized protein (F13D11.3)
8. PG(16:0/16:1(9Z)) + CDP-DG(20:3(5Z,8Z,11Z)/20:3(5Z,8Z,11Z)) => Cytidine monophosphate + CL(16:0/16:1(9Z)/20:3(5Z,8Z,11Z)/20:3(5Z,8Z,11Z)); enzyme: Probable cardiolipin synthase (CMP-forming) (crls-1)

## Linked pathways
Glycolysis via Dihydroxyacetone phosphate

## Proteins
Probable glycerol-3-phosphate dehydrogenase 2 (gpdh-2, P34517); Probable cardiolipin synthase (CMP-forming) (crls-1, O01916); Uncharacterized protein (F13D11.3, Q19388); CDP-diacylglycerol--glycerol-3-phosphate 3-phosphatidyltransferase (pgs-1, Q9BL79); Phosphatidate cytidylyltransferase (cdgs-1, P53439); Putative 1-acyl-sn-glycerol-3-phosphate acyltransferase acl-1 (acl-1, Q93841); Probable glycerol-3-phosphate acyltransferase, mitochondrial (acl-6, Q22949)

## Metabolites
CDP-DG(16:0/16:1(9Z)); CDP-DG(20:3(5Z,8Z,11Z)/20:3(5Z,8Z,11Z)); CL(16:0/16:1(9Z)/20:3(5Z,8Z,11Z)/20:3(5Z,8Z,11Z)); Coenzyme A; Cytidine monophosphate; Cytidine triphosphate; Dihydroxyacetone phosphate; Glycerol 3-phosphate; Hydrogen Ion; LPA(16:0/0:0); NAD; NADH; PA(16:0/16:1(9Z)); PG(16:0/16:1(9Z)); PGP(16:0/16:1(9Z)); Palmitoleyl-CoA; Palmityl-CoA; Phosphate; Pyrophosphate; Water

## References
PMID 22409430, PMID 28978773, PMID 26121959, PMID 7906398, PMID 9851916, PMID 24449268